Phosphatidylcholine/Phosphatidylethanolamine Biosynthesis PC(18:2(9Z,12Z)/20:5(5Z,8Z,11Z,14Z,17Z)) | PE(18:2(9Z,12Z)/20:5(5Z,8Z,11Z,14Z,17Z)) (SMP0100238, PW101265)

Organism: Caenorhabditis elegans
Category: Metabolite Pathway / Metabolic

Description
Phosphatidylcholines (PC) are a class of phospholipids that incorporate a phosphocholine headgroup into a diacylglycerol backbone. They are the most abundant phospholipid in eukaryotic cell membranes and has both structural and signalling roles. In eukaryotes, there exist two phosphatidylcholine biosynthesis pathways: the Kennedy pathway and the methylation pathway. The Kennedy pathway begins with the direct phosphorylation of free choline into phosphocholine followed by conversion into CDP-choline and subsequently phosphatidylcholine. It is the major synthesis route in animals. In the visualization, all enzymes that are dark green in colour are membrane-localized. The first reaction of the Kennedy pathway involves the cytosol-localized enzyme choline/ethanolamine kinase catalyzing the conversion of choline into phosphocholine. Second, choline-phosphate cytidylyltransferase, localized to the endoplasmic reticulum membrane, catalyzes the conversion of phosphocholine to CDP-choline. Last, choline/ethanolaminephosphotransferase catalyzes phosphatidylcholine biosynthesis from CDP-choline. It requires either magnesium or manganese ions as cofactors. A parallel Kennedy pathway forms phosphatidylethanolamine from ethanolamine. Phosphatidylethanolamines (PE) are a class of phospholipids that incorporate a phosphoric acid headgroup into a diacylglycerol backbone. They are the second most abundant phospholipid in eukaryotic cell membranes, and contrary to phosphatidylcholine, they are concentrated with phosphatidylserine in the cell membrane's inner leaflet. Phosphatidylethanolamine is also synthesized from phosphatidylserine at the mitochondrial inner membrane by phosphatidylserine decarboxylase. Phosphatidylserine, itself, is synthesized using a base-exchange reaction with phosphatidylcholine. This reaction is catalyzed by phosphatidylserine synthase which is located in the endoplasmic reticulum membrane.

Proteins
PhosphatidylSerine SYnthase (pssy-1, Q09643); Phosphocholine CYtidylylTransferase (pcyt-2.1, X5LPX5); Putative choline-phosphate cytidylyltransferase (pcyt-1, P49583); Phosphatidylserine decarboxylase proenzyme, mitochondrial (psd-1, Q10949); Choline/EthanolaminePhosphoTransferase (cept-1, G5EC09); Putative choline kinase B3 (ckb-3, P46560)

Metabolites
Adenosine diphosphate; Adenosine triphosphate; CDP-Choline; CDP-Ethanolamine; Carbon dioxide; Choline; Cytidine monophosphate; Cytidine triphosphate; DG(18:2(9Z,12Z)/20:5(5Z,8Z,11Z,14Z,17Z)/0:0); Ethanolamine; Hydrogen Ion; L-Serine; O-Phosphoethanolamine; PC(18:2(9Z,12Z)/20:5(5Z,8Z,11Z,14Z,17Z)); PE(18:2(9Z,12Z)/20:5(5Z,8Z,11Z,14Z,17Z)); PS(18:2(9Z,12Z)/20:5(5Z,8Z,11Z,14Z,17Z)); Phosphorylcholine; Pyrophosphate

Steps
1. Ethanolamine + Adenosine triphosphate => Adenosine diphosphate + Hydrogen Ion + O-Phosphoethanolamine; catalyst: Putative choline kinase B3 (ckb-3); EC 2.7.1.82
2. Cytidine triphosphate + O-Phosphoethanolamine => CDP-Ethanolamine + Pyrophosphate; catalyst: Phosphocholine CYtidylylTransferase (pcyt-2.1); EC 2.7.7.14
3. DG(18:2(9Z,12Z)/20:5(5Z,8Z,11Z,14Z,17Z)/0:0) + CDP-Ethanolamine => Cytidine monophosphate + PE(18:2(9Z,12Z)/20:5(5Z,8Z,11Z,14Z,17Z)); catalyst: Choline/EthanolaminePhosphoTransferase (cept-1)
4. Transport: PE(18:2(9Z,12Z)/20:5(5Z,8Z,11Z,14Z,17Z)) [Endoplasmic Reticulum Membrane] => PE(18:2(9Z,12Z)/20:5(5Z,8Z,11Z,14Z,17Z)) [Mitochondrial Inner Membrane]
5. Transport: PS(18:2(9Z,12Z)/20:5(5Z,8Z,11Z,14Z,17Z)) [Endoplasmic Reticulum Membrane] => PS(18:2(9Z,12Z)/20:5(5Z,8Z,11Z,14Z,17Z)) [Mitochondrial Inner Membrane]
6. PS(18:2(9Z,12Z)/20:5(5Z,8Z,11Z,14Z,17Z)) => Carbon dioxide + PE(18:2(9Z,12Z)/20:5(5Z,8Z,11Z,14Z,17Z)); catalyst: Phosphatidylserine decarboxylase proenzyme, mitochondrial (psd-1)
7. DG(18:2(9Z,12Z)/20:5(5Z,8Z,11Z,14Z,17Z)/0:0) + CDP-Choline => Cytidine monophosphate + PC(18:2(9Z,12Z)/20:5(5Z,8Z,11Z,14Z,17Z)) + Hydrogen Ion; catalyst: Choline/EthanolaminePhosphoTransferase (cept-1)
8. PC(18:2(9Z,12Z)/20:5(5Z,8Z,11Z,14Z,17Z)) + L-Serine => Choline + PS(18:2(9Z,12Z)/20:5(5Z,8Z,11Z,14Z,17Z)); catalyst: PhosphatidylSerine SYnthase (pssy-1); EC 2.7.8.-
9. Choline + Adenosine triphosphate => Adenosine diphosphate + Phosphorylcholine; catalyst: Putative choline kinase B3 (ckb-3)
10. Cytidine triphosphate + Phosphorylcholine => CDP-Choline + Pyrophosphate; catalyst: Putative choline-phosphate cytidylyltransferase (pcyt-1); EC 2.7.7.15

References
PMID 28978773, PMID 26121959, PMID 9851916, PMID 12758145